One subsystem of EMBL GEMs Wolbachia endosymbiont of Trichogramma pretiosum wTpre, a genome-scale metabolic model of Wolbachia endosymbiont of Trichogramma pretiosum wTpre: 5 reactions and 8 genes.
The model file names no subsystems; reactions are grouped by the subsystem or pathway that their identifiers have in BiGG, VMH, KEGG or MetaCyc, so a group may be only a fragment of its pathway.

reaction | equation | compartment | EC | gene rule | PMID
NADPH Quinone Reductase (Ubiquinone-8) | H+ + NADPH + Ubiquinone-8 → NADP+ + Ubiquinol-8 | cytosol | - | WP_068652014.1 | -
Succinate dehydrogenase (irreversible) | Ubiquinone-8 + Succinate → Fumarate + Ubiquinol-8 | cytosol | - | - | -
Thioredoxin reductase (NADPH) | H+ + NADPH + Oxidized thioredoxin → NADP+ + Reduced thioredoxin | cytosol | 1.8.1.9 | WP_068651396.1 or WP_068651920.1 or (WP_064085368.1 and WP_068651396.1) | -
CYO1b | 0.5 O2 + 2 Ferrocytochrome c C42H53FeN8O6S2 → H2O + 2 Ferricytochrome c | cytosol | - | WP_068651279.1 and WP_068651281.1 and WP_068652016.1 and WP_068652606.1 | -
CYO1 KT | 2 H+ [cytosol] + Ubiquinol-8 [cytosol] + 2 Ferricytochrome c [cytosol] → Ubiquinone-8 [cytosol] + 2 H+ [periplasm] + 2 Ferrocytochrome c C42H53FeN8O6S2 [cytosol] | several | - | - | -

Genes: WP_068651279.1, WP_068651281.1, WP_068652016.1, WP_068652606.1, WP_068652014.1, WP_068651396.1, WP_068651920.1, WP_064085368.1

Subsystem: Oxidative Phosphorylation